Glutamate metabolism in an organism or community that the file does not name
Subsystem of ZS_bin_21_pep (JianfengLiu1/Biohydrogen_GEMs_iMeta), a genome-scale metabolic model of an organism or community that the file does not name. It holds 6 reactions and 5 genes.
The model file names no subsystems; reactions are grouped by the subsystem or pathway that their identifiers have in BiGG, VMH, KEGG or MetaCyc, so a group may be only a fragment of its pathway.

1. Glutamine synthetase (GLNS), EC 6.3.1.2
   ATP + L-Glutamate + Ammonium => ADP + L-Glutamine + H+ + Phosphate  (cytosol)
   Genes: ZS_bin_21_GM000599

2. Glutaminase (GLUN), EC 1.4.1.13, 1.4.7.1, 3.5.1.2, 3.5.1.38, 4.3.3.6, 6.3.4.2, 6.3.5.2, 6.3.5.4, 6.3.5.5
   L-Glutamine + H2O => L-Glutamate + Ammonium  (cytosol)
   Genes: ZS_bin_21_GM000297 or ZS_bin_21_GM000526

3. Glutamate dehydrogenase  NAD (GLUDxi), EC 1.4.1.2, 1.4.1.3, 1.4.1.4
   L-Glutamate + H2O + Nicotinamide adenine dinucleotide <=> 2-Oxoglutarate + H+ + Nicotinamide adenine dinucleotide - reduced + Ammonium  (cytosol)
   Genes: ZS_bin_21_GM000814

4. Glutamate dehydrogenase (NADP) (GLUDy), EC 1.4.1.13, 1.4.1.3, 1.4.1.4
   L-Glutamate + H2O + Nicotinamide adenine dinucleotide phosphate <=> 2-Oxoglutarate + H+ + Nicotinamide adenine dinucleotide phosphate - reduced + Ammonium  (cytosol)
   Genes: ZS_bin_21_GM000358 or ZS_bin_21_GM000814

5. Glutamate synthase  NADH2 (GLUSx), EC 1.4.1.14
   2-Oxoglutarate + L-Glutamine + H+ + Nicotinamide adenine dinucleotide - reduced => 2 L-Glutamate + Nicotinamide adenine dinucleotide  (cytosol)
   Genes: ZS_bin_21_GM000297

6. Glutamate synthase (NADPH) (GLUSy), EC 1.4.1.13
   2-Oxoglutarate + L-Glutamine + H+ + Nicotinamide adenine dinucleotide phosphate - reduced => 2 L-Glutamate + Nicotinamide adenine dinucleotide phosphate  (cytosol)
   Genes: ZS_bin_21_GM000297